AGORA2 Escherichia coli MP021017 4: Urea cycle
Organism: Escherichia coli MP021017 4
8 reactions and 20 genes.

1. N-acetylglutamate synthase, EC 2.3.1.1
   Acetyl-CoA + L-glutamate -> N-acetyl-L-glutamate(2-) + CoA + H+  (cytosol)
   Genes: 1116060.3.3295_1.peg

2. Acetylornithine deacetylase, reversible, EC 3.5.1.14, 3.5.1.16
   N(2)-acetyl-L-ornithine + H2O <-> Acetate + Ornithine  (cytosol)
   Genes: 1116060.3.1512.peg or 1116060.3.2081_10.peg or 1116060.3.3113_14.peg or 1116060.3.3894.peg

3. Glycine Amidinotransferase, Cytosolic, EC 2.1.4.1
   L-arginine + Glycine <-> guanidinoacetic acid + Ornithine  (cytosol)
   Genes: ECMP0210174_RS05020 or WP_000130189.1 or ECMP0210174_RS23220 or WP_001410759.1 or ECMP0210174_RS01065 or ECMP0210174_RS14440

4. ornithine carbamoyltransferase, EC 2.1.3.3
   Carbamoyl phosphate + Ornithine <-> L-citrulline + H+ + phosphate  (cytosol)
   Genes: 1116060.3.4946_21.peg

5. Ornithine Decarboxylase, EC 4.1.1.17
   H+ + Ornithine -> CO2 + Putrescine  (cytosol)
   Genes: (WP_001326492.1 or ECMP0210174_RS17525 or ECMP0210174_RS04030) or (WP_001411004.1 or ECMP0210174_RS16820)

6. Spermidine Synthase, EC 2.5.1.16
   S-Adenosylmethioninamine + Putrescine -> 5-Methylthioadenosine + H+ + Spermidine  (cytosol)
   Genes: ECMP0210174_RS01640 or WP_000818415.1

7. N-acetyl-g-glutamyl-phosphate reductase, EC 1.2.1.38
   2-acetamido-5-oxopentanoate + NADP+ + phosphate <-> N-acetyl-L-gamma-glutamyl phosphate(3-) + H+ + NADPH  (cytosol)
   Genes: 1116060.3.4640.peg

8. L-Glutamate 5-Semialdehyde Dehydratase (Spontaneous)
   L-Glutamate 5-semialdehyde -> 1-Pyrroline-5-carboxylate + H2O + H+  (cytosol)